A KEGG organism pathway
Organism: Enterobacter hormaechei subsp. xiangfangensis (Prokaryotes > Bacteria > Enterobacteria > Enterobacter)
Projected from a reference pathway through KEGG orthologs, so not all of it need apply to this organism.

## Interactions and regulation (reference wiring, genes placed by orthology)
  Sulfate/Thiosulfate is linked to the complex of BFV63_15645 [cysA] + BFV63_15650 [cysW] + BFV63_15655 [cysU] + BFV63_15660 [cysP] (relation type not given).
  Orthophosphate is linked to the complex of BFV63_22185 [pstB] + BFV63_22180 [pstA] + BFV63_22175 [pstC] + BFV63_22170 [pstS] (relation type not given).
  Nitrate/Nitrite/Cyanate is linked to the complex of BFV63_12500 [nrtC] + BFV63_12505 [nrtB] + BFV63_12510 [nrtA] (relation type not given).
  L-Lysine/L-Arginine/L-Ornithine is linked to the complex of BFV63_10745 [argT]/BFV63_15310 [argT] + BFV63_15300 [hisQ] + BFV63_15295 [hisM] + BFV63_15290 [hisP] (relation type not given).
  L-Glutamine is linked to the complex of glnQ + BFV63_06830 [glnP] + BFV63_06835 [glnH] (relation type not given).
  Orthophosphoric monoester is linked to the complex of BFV63_01805 [phnC] + BFV63_01795 [phnE] + BFV63_01800 [phnD] (relation type not given).
  L-Histidine is linked to the complex of BFV63_15290 [hisP] + BFV63_15300 [hisQ] + BFV63_15295 [hisM] + BFV63_15305 [hisJ] (relation type not given).
  Taurine is linked to the complex of tauB + BFV63_04590 [tauC] + BFV63_04580 [tauA] (relation type not given).
  Alkanesulfonate is linked to the complex of BFV63_07565 [ssuB] + ssuC + BFV63_07580 [ssuA] (relation type not given).
  L-Arginine is linked to the complex of BFV63_07170 [artP] + BFV63_07160 [artQ] + artM + BFV63_07165 [artI] + BFV63_07150 [artJ] (relation type not given).
  L-Glutamate/L-Aspartate is linked to the complex of artP + BFV63_06150 [gltJ] + BFV63_06145 [gltK] + BFV63_06155 [gltI] (relation type not given).
  Spermidine/Putrescine is linked to the complex of BFV63_08355 [potA] + BFV63_08350 [potB] + BFV63_08345 [potC] + BFV63_08340 [potD] (relation type not given).
  Thiamine is linked to the complex of thiQ + thiP + BFV63_03535 [thiB] (relation type not given).
  Molybdate is linked to the complex of BFV63_06565 [modF] + BFV63_06590 [modC] + modB + BFV63_06580 [modA]/BFV63_13985 [modA] (relation type not given).
  L-Cystine is linked to the complex of BFV63_13745 [tcyC] + BFV63_13750 [tcyB] + BFV63_13760 [tcyA] (relation type not given).
  Lipoprotein is linked to the complex of BFV63_08320 [lolD] + BFV63_08315 [lolC_E_F]/BFV63_08325 [lolC_E_F] (relation type not given).
  Putrescine is linked to the complex of BFV63_07125 [potI] + potG + BFV63_07110 [potF] + BFV63_07120 [potH] (relation type not given).
  Lipopolysaccharide is linked to the complex of BFV63_19550 [lptB] + BFV63_19595 [lptG] + BFV63_19600 [lptF] (relation type not given).
  Maltose/Maltodextrin is linked to the complex of BFV63_01480 [malK]/BFV63_12010 [msmX] + malG + malF + BFV63_01475 [malE] (relation type not given).
  Betaine/Choline/L-Proline is linked to the complex of BFV63_17070 [proV] + BFV63_17075 [proW] + BFV63_17080 [proX] (relation type not given).
  Betaine/Choline/L-Proline is linked to the complex of BFV63_10175 [opuA]/BFV63_14635 [opuA] + BFV63_10180 [opuBD] group (BFV63_10180 [opuBD], BFV63_10190 [opuBD], BFV63_14630 [opuBD], BFV63_14640 [opuBD]) + BFV63_10185 [opuC]/BFV63_14645 [opuC] (relation type not given).
  Galactose oligosaccharide/Cyclomaltodextrin/Maltodextrin is linked to BFV63_01480 [malK]/BFV63_12010 [msmX] (relation type not given).
  L-Valine/L-Leucine/L-Isoleucine is linked to the complex of livF/BFV63_13685 [livF] + BFV63_13680 [livG]/BFV63_20685 [livG] + BFV63_13675 [livM]/BFV63_20690 [livM] + BFV63_13670 [livH]/BFV63_20695 [livH] + BFV63_13665 [livK]/BFV63_20700 [livK]/BFV63_20720 [livK] (relation type not given).
  Melibiose/Raffinose/Isomaltotriose is linked to BFV63_12010 [msmX] (relation type not given).
  Mannitol/D-Sorbitol is linked to BFV63_01480 [malK]/BFV63_12010 [msmX] (relation type not given).
  D-Methionine is linked to the complex of BFV63_04180 [metN]/BFV63_09455 [metN] + BFV63_04175 [metI]/BFV63_09460 [metI] + metQ/BFV63_00275 [metQ]/BFV63_09465 [metQ] (relation type not given).
  Urea is linked to the complex of BFV63_06665 [urtE]/BFV63_10860 [urtE] + BFV63_10855 [urtD] + BFV63_10850 [urtC] + BFV63_10845 [urtB] + BFV63_10840 [urtA] (relation type not given).
  Sucrose/Maltose/alpha,alpha-Trehalose is linked to BFV63_12010 [msmX] (relation type not given).
  Pectate/D-Galacturonate is linked to the complex of BFV63_17880 [togA] + BFV63_17875 [togN] + BFV63_17870 [togM] + BFV63_17885 [togB] (relation type not given).
  Oligopeptide is linked to the complex of BFV63_12365 [oppF] + BFV63_12370 [oppD] + BFV63_12375 [oppC] + oppB + BFV63_07720 [oppA]/BFV63_11965 [oppA]/BFV63_12385 [oppA] (relation type not given).
  Dipeptide/Heme/5-Aminolevulinate is linked to the complex of BFV63_01185 [dppF] + BFV63_01180 [dppD] + BFV63_01175 [dppC] + BFV63_01170 [dppB] + BFV63_01165 [dppA]/BFV63_10780 [dppA]/BFV63_11630 [dppA] (relation type not given).
  alpha,alpha-Trehalose/Maltose is linked to BFV63_01480 [malK] (relation type not given).
  Glutathione is linked to the complex of BFV63_06980 [gsiA] + BFV63_06995 [gsiD] + BFV63_06990 [gsiC] + BFV63_06985 [gsiB] (relation type not given).
  Cellobiose is linked to BFV63_12010 [msmX] (relation type not given).
  alpha-1,5-L-Arabinobiose/alpha-1,5-L-Arabinotriose/alpha-1,5-L-Arabinotetraose is linked to BFV63_12010 [msmX] (relation type not given).
  Chitobiose is linked to BFV63_12010 [msmX] (relation type not given).
  Phospholipid is linked to the complex of BFV63_19520 [mlaF] + BFV63_19515 [mlaE] + BFV63_19505 [mlaC] + BFV63_19510 [mlaD] + BFV63_19500 [mlaB] (relation type not given).
  Vitamin B12 is linked to the complex of BFV63_09220 [btuD] + BFV63_09210 [btuC] + BFV63_03985 [btuF] (relation type not given).
  Coelichelin/Fe-enterobactin is linked to the complex of BFV63_05795 [fepB] + BFV63_05785 [fepD] + BFV63_05775 [fepC] + BFV63_05780 [fepG] (relation type not given).
  Fe(III)hydroxamate is linked to the complex of BFV63_03955 [fhuD] + BFV63_03960 [fhuB] + BFV63_03950 [fhuC] (relation type not given).
  D-Glucose/D-Mannose is linked to BFV63_12010 [msmX] (relation type not given).
  Zinc cation is linked to the complex of BFV63_13325 [znuC] + BFV63_13330 [znuB] + BFV63_13320 [znuA] (relation type not given).
  Fe2+/Manganese is linked to the complex of BFV63_05735 [sitB] + BFV63_05745 [sitD] + BFV63_05740 [sitC] + BFV63_05730 [sitA] (relation type not given).
  L-Arabinose is linked to the complex of araG + BFV63_13595 [araH] + BFV63_13605 [araF] (relation type not given).
  Methyl beta-D-galactoside is linked to the complex of BFV63_14730 [mglA] + BFV63_14725 [mglC] + BFV63_14735 [mglB] (relation type not given).
  D-Xylose is linked to the complex of BFV63_21185 [xylG] + BFV63_21190 [xylH] + BFV63_21180 [xylF] (relation type not given).
  AI-2/D-Ribose/D-Xylose is linked to the complex of BFV63_01725 [rbsA]/BFV63_22045 [rbsA] + BFV63_01720 [rbsC]/BFV63_22040 [rbsC] + BFV63_01715 [rbsB]/BFV63_22035 [rbsB] (relation type not given).
  D-Galactofuranose is linked to the complex of BFV63_02320 [ytfQ] + BFV63_02325 [ytfR] + BFV63_02330 [ytfT]/BFV63_02335 [ytfT] (relation type not given).
  D-Rhamnose is linked to the complex of BFV63_21760 [rhaT] + BFV63_21770 [rhaQ] + BFV63_21765 [rhaP] + BFV63_21755 [rhaS] (relation type not given).
  AI-2 is linked to the complex of BFV63_19030 [lsrA] + BFV63_19020 [lsrD] + BFV63_19025 [lsrC] + BFV63_19015 [lsrB] (relation type not given).
  sn-Glycerol 3-phosphate is linked to the complex of ugpC + BFV63_20665 [ugpE] + BFV63_20670 [ugpA] + BFV63_20675 [ugpB] (relation type not given).

## Genes
  BFV63_15660: thiosulfate transporter subunit [K02048]
  BFV63_21680: sulfate transporter subunit [K23163]
  BFV63_15655: sulfate ABC transporter permease subunit CysT [K02046]
  BFV63_15650: sulfate ABC transporter permease subunit CysW [K02047]
  BFV63_15645: sulfate/thiosulfate transporter subunit [K02045; EC 7.3.2.3]
  BFV63_12510: nitrate/bicarbonate ABC transporter substrate-binding protein [K15576]
  BFV63_12505: nitrate ABC transporter, permease protein [K15577]
  BFV63_12500: nitrate ABC transporter ATP-binding protein [K15578; EC 7.3.2.4]
  BFV63_04580: taurine ABC transporter substrate-binding protein [K15551]
  BFV63_04590: taurine transporter subunit [K15552]
  tauB (BFV63_04585): taurine transporter ATP-binding subunit [K10831; EC 7.6.2.7]
  BFV63_07580: aliphatic sulfonate ABC transporter substrate-binding protein [K15553]
  ssuC (BFV63_07570): alkanesulfonate transporter permease subunit [K15554]
  BFV63_07565: aliphatic sulfonates ABC transporter ATP-binding protein [K15555; EC 7.6.2.14]
  BFV63_06580: molybdate ABC transporter substrate-binding protein [K02020]
  BFV63_13985: molybdenum ABC transporter substrate-binding protein [K02020]
  modB (BFV63_06585): molybdate ABC transporter permease [K02018]
  BFV63_06590: molybdenum ABC transporter ATP-binding protein [K02017; EC 7.3.2.5]
  BFV63_06565: molybdate ABC transporter ATP-binding protein ModF [K05776]
  BFV63_03535: thiamine ABC transporter substrate binding subunit [K02064]
  thiP (BFV63_03530): thiamine/thiamine pyrophosphate ABC transporter permease ThiP [K02063]
  thiQ (BFV63_03525): thiamine ABC transporter ATP-binding protein [K02062; EC 7.6.2.15]
  BFV63_08340: spermidine/putrescine ABC transporter substrate-binding protein PotD [K11069]
  BFV63_08345: spermidine/putrescine ABC transporter permease PotC [K11070]
  BFV63_08350: spermidine/putrescine ABC transporter permease PotB [K11071]
  BFV63_08355: putrescine/spermidine ABC transporter ATP-binding protein [K11072; EC 7.6.2.11]
  BFV63_07110: spermidine/putrescine ABC transporter substrate-binding protein PotF [K11073]
  BFV63_07125: putrescine ABC transporter permease PotI [K11074]
  BFV63_07120: putrescine ABC transporter permease PotH [K11075]
  potG (BFV63_07115): putrescine transporter ATP-binding subunit [K11076; EC 7.6.2.16]
  BFV63_17080: glycine betaine ABC transporter substrate-binding protein [K02002]
  BFV63_17075: proline/betaine ABC transporter permease ProW [K02001]
  BFV63_17070: glycine betaine/L-proline ABC transporter ATP-binding protein [K02000; EC 7.6.2.9]
  BFV63_10185: glycine/betaine ABC transporter substrate-binding protein [K05845]
  BFV63_14645: osmoprotectant uptake system substrate-binding protein [K05845]
  BFV63_10180: choline ABC transporter permease [K05846]
  BFV63_10190: glycine/betaine ABC transporter permease [K05846]
  BFV63_14630: osmoprotectant uptake system permease [K05846]
  BFV63_14640: osmoprotectant uptake system permease [K05846]
  BFV63_10175: glycine/betaine ABC transporter ATP-binding protein [K05847; EC 7.6.2.9]
  BFV63_14635: ATP-binding protein [K05847; EC 7.6.2.9]
  BFV63_01475: maltose ABC transporter substrate-binding protein MalE [K10108]
  malF (BFV63_01470): maltose transporter [K10109]
  malG (BFV63_01465): maltose transporter permease [K10110]
  BFV63_01480: maltose/maltodextrin transporter ATP-binding protein [K10111; EC 7.5.2.-]
  BFV63_12010: sugar ABC transporter ATP-binding protein [K10112; EC 7.5.2.-]
  BFV63_17885: sugar ABC transporter substrate-binding protein [K10192]
  BFV63_17870: sugar ABC transporter permease [K10193]
  BFV63_17875: sugar ABC transporter permease [K10194]
  BFV63_17880: sugar ABC transporter ATP-binding protein [K10195]
  BFV63_19505: phospholipid-binding protein MlaC [K07323]
  BFV63_19510: outer membrane lipid asymmetry maintenance protein MlaD [K02067]
  BFV63_19515: ABC transporter permease [K02066]
  BFV63_19500: phospholipid ABC transporter substrate-binding protein [K07122]
  BFV63_19520: ABC transporter ATP-binding protein [K02065]
  BFV63_01715: transcriptional regulator [K10439]
  BFV63_22035: D-ribose ABC transporter substrate-binding protein RbsB [K10439]
  BFV63_01720: ribose ABC transporter permease [K10440]
  BFV63_22040: ribose ABC transporter permease [K10440]
  BFV63_01725: D-xylose ABC transporter ATP-binding protein [K10441; EC 7.5.2.7]
  BFV63_22045: ribose ABC transporter ATP-binding protein RbsA [K10441; EC 7.5.2.7]
  BFV63_22050: D-ribose pyranase [K06726; EC 5.4.99.62]
  BFV63_13605: sugar ABC transporter substrate-binding protein [K10537]
  BFV63_13595: L-arabinose ABC transporter permease AraH [K10538]
  araG (BFV63_13600): L-arabinose ABC transporter ATP-binding protein AraG [K10539; EC 7.5.2.12]
  BFV63_02320: sugar ABC transporter substrate-binding protein [K23508]
  BFV63_02330: sugar ABC transporter permease [K23509]
  BFV63_02335: sugar ABC transporter permease YjfF [K23509]
  BFV63_02325: sugar ABC transporter ATP-binding protein [K10820; EC 7.5.2.9]
  BFV63_14735: methyl-galactoside ABC transporter substrate-binding protein [K10540]
  BFV63_14725: galactoside ABC transporter permease MglC [K10541]
  BFV63_14730: galactose/methyl galactoside ABC transporter ATP-binding protein MglA [K10542; EC 7.5.2.11]
  BFV63_21180: D-xylose ABC transporter substrate-binding protein [K10543]
  BFV63_21190: sugar ABC transporter permease [K10544]
  BFV63_21185: xylose ABC transporter ATP-binding protein [K10545; EC 7.5.2.10]
  BFV63_21755: rhamnose ABC transporter substrate-binding protein [K10559]
  BFV63_21765: branched-chain amino acid ABC transporter permease [K10560]
  BFV63_21770: branched-chain amino acid ABC transporter permease [K10561]
  BFV63_21760: D-xylose ABC transporter ATP-binding protein [K10562; EC 7.5.2.-]
  BFV63_20675: sn-glycerol-3-phosphate ABC transporter substrate-binding protein [K05813]
  BFV63_20670: glycerol-3-phosphate transporter permease [K05814]
  BFV63_20665: glycerol-3-phosphate transporter [K05815]
  ugpC (BFV63_20660): sn-glycerol-3-phosphate ABC transporter ATP-binding protein UgpC [K05816; EC 7.6.2.10]
  BFV63_22170: phosphate ABC transporter substrate-binding protein PstS [K02040]
  BFV63_22175: phosphate ABC transporter permease subunit PstC [K02037]
  BFV63_22180: phosphate ABC transporter, permease protein PstA [K02038]
  BFV63_22185: phosphate ABC transporter ATP-binding protein [K02036; EC 7.3.2.1]
  BFV63_01800: phosphonate ABC transporter substrate-binding protein [K02044]
  BFV63_01795: phosphonate ABC transporter, permease protein PhnE [K02042]
  BFV63_01805: phosphonate ABC transporter ATP-binding protein [K02041; EC 7.3.2.2]
  BFV63_10745: ABC transporter substrate-binding protein [K10013]
  BFV63_15310: histidine ABC transporter substrate-binding protein HisJ [K10013]
  BFV63_15295: amino acid ABC transporter permease [K10015]
  BFV63_15300: amino acid ABC transporter permease [K10016]
  BFV63_15290: histidine/lysine/arginine/ornithine ABC transporter ATP-binding protein [K10017; EC 7.4.2.1]
  BFV63_15305: histidine ABC transporter substrate-binding protein HisJ [K10014]
  BFV63_06835: glutamine ABC transporter substrate-binding protein GlnH [K10036]
  BFV63_06830: glutamine ABC transporter permease GlnP [K10037]
  glnQ (BFV63_06825): glutamine ABC transporter ATP-binding protein [K10038; EC 7.4.2.1]
  BFV63_07150: arginine ABC transporter substrate-binding protein [K09996]
  BFV63_07165: arginine ABC transporter substrate-binding protein [K09997]
  artM (BFV63_07155): arginine transporter permease subunit ArtM [K09998]
  BFV63_07160: arginine transporter permease subunit ArtQ [K09999]
  BFV63_07170: arginine ABC transporter ATP-binding protein ArtP [K10000; EC 7.4.2.1]
  BFV63_06155: glutamate/aspartate ABC transporter substrate-binding protein [K10001]
  BFV63_06145: amino acid ABC transporter permease [K10002]
  BFV63_06150: amino acid ABC transporter permease [K10003]
  artP (BFV63_06140): arginine transporter ATP-binding subunit [K10004; EC 7.4.2.1]
  BFV63_13760: cystine transporter subunit [K02424]
  BFV63_13750: amino acid ABC transporter permease [K10009]
  BFV63_13745: L-cystine ABC transporter ATP-binding protein YecC [K10010; EC 7.4.2.1]
  BFV63_13665: branched chain amino acid ABC transporter substrate-binding protein [K01999]
  BFV63_20700: leucine ABC transporter subunit substrate-binding protein LivK [K01999]
  BFV63_20720: leucine ABC transporter subunit substrate-binding protein LivK [K01999]
  BFV63_13670: branched-chain amino acid ABC transporter permease LivH [K01997]
  BFV63_20695: branched-chain amino acid ABC transporter permease LivH [K01997]
  BFV63_13675: branched-chain amino acid ABC transporter permease [K01998]
  BFV63_20690: high-affinity branched-chain amino acid ABC transporter permease LivM [K01998]
  BFV63_13680: ABC transporter ATP-binding protein [K01995]
  BFV63_20685: high-affinity branched-chain amino acid ABC transporter ATP-binding protein LivG [K01995]
  BFV63_13685: ABC transporter ATP-binding protein [K01996]
  livF (BFV63_20680): branched-chain amino acid ABC transporter ATP-binding protein [K01996]
  BFV63_00275: lipoprotein NlpA [K02073]
  metQ (BFV63_04170): DL-methionine transporter substrate-binding subunit [K02073]
  BFV63_09465: methionine ABC transporter substrate-binding protein [K02073]
  BFV63_04175: DL-methionine transporter permease subunit [K02072]
  BFV63_09460: methionine import system permease MetP [K02072]
  BFV63_04180: D-methionine ABC transporter, ATP-binding protein [K02071]
  BFV63_09455: methionine ABC transporter ATP-binding protein [K02071]
  BFV63_10840: urea ABC transporter substrate-binding protein [K11959]
  BFV63_10845: urea ABC transporter permease subunit UrtB [K11960]
  BFV63_10850: urea ABC transporter permease subunit UrtC [K11961]
  BFV63_10855: urea ABC transporter ATP-binding protein UrtD [K11962]
  BFV63_06665: ABC transporter ATP-binding protein [K11963]
  BFV63_10860: urea ABC transporter ATP-binding subunit UrtE [K11963]
  BFV63_07720: oligopeptide ABC transporter substrate-binding protein OppA [K15580]
  BFV63_11965: oligopeptide ABC transporter substrate-binding protein OppA [K15580]
  BFV63_12385: oligopeptide ABC transporter substrate-binding protein OppA [K15580]
  oppB (BFV63_12380): oligopeptide transporter permease [K15581]
  BFV63_12375: peptide ABC transporter permease [K15582]
  BFV63_12370: oligopeptide ABC transporter ATP-binding protein OppD [K15583]
  BFV63_12365: oligopeptide ABC transporter ATP-binding protein OppF [K10823]
  BFV63_01165: peptide ABC transporter substrate-binding protein [K12368]
  BFV63_10780: peptide ABC transporter substrate-binding protein [K12368]
  BFV63_11630: peptide ABC transporter substrate-binding protein [K12368]
  BFV63_01170: dipeptide ABC transporter permease DppB [K12369]
  BFV63_01175: dipeptide ABC transporter permease DppC [K12370]
  BFV63_01180: dipeptide ABC transporter ATP-binding protein [K12371]
  BFV63_01185: dipeptide ABC transporter ATP-binding protein [K12372]
  BFV63_12085: peptide ABC transporter substrate-binding protein SapA [K19226]
  BFV63_12090: antimicrobial peptide ABC transporter permease SapB [K19227]
  BFV63_12095: antimicrobial peptide ABC transporter permease SapC [K19228]
  BFV63_12100: peptide ABC transporter ATP-binding protein [K19229]
  BFV63_12105: peptide ABC transporter ATP-binding protein [K19230]
  BFV63_06985: glutathione ABC transporter substrate-binding protein GsiB [K13889]
  BFV63_06990: glutathione ABC transporter permease GsiC [K13890]
  BFV63_06995: glutathione ABC transporter permease GsiD [K13891]
  BFV63_06980: glutathione ABC transporter ATP-binding protein GsiA [K13892]
  BFV63_14850: antibiotic ABC transporter substrate-binding protein [K13893]
  BFV63_14855: microcin C ABC transporter permease YejB [K13894]
  BFV63_14860: microcin ABC transporter permease [K13895]
  BFV63_14865: microcin C ABC transporter ATP-binding protein YejF [K13896]
  BFV63_05795: Fe2+-enterobactin ABC transporter substrate-binding protein [K23185]
  BFV63_05785: iron-enterobactin transporter [K23186]
  BFV63_05780: iron-enterobactin transporter permease [K23187]
  BFV63_05775: iron-enterobactin transporter ATP-binding protein [K23188; EC 7.2.2.17, 7.2.2.-]
  BFV63_03955: iron-hydroxamate transporter substrate-binding subunit [K23227]
  BFV63_03960: Fe3+-hydroxamate ABC transporter permease FhuB [K23228]
  BFV63_03950: iron-hydroxamate transporter ATP-binding subunit [K10829; EC 7.2.2.16]
  BFV63_03985: vitamin B12 ABC transporter substrate-binding protein BtuF [K06858]
  BFV63_09210: vitamin B12 ABC transporter permease BtuC [K06073]
  BFV63_09220: vitamin B12 ABC transporter ATP-binding protein BtuD [K06074; EC 7.6.2.8]
  BFV63_13320: zinc ABC transporter substrate-binding protein [K09815]
  BFV63_13330: zinc ABC transporter permease [K09816]
  BFV63_13325: zinc ABC transporter ATP-binding protein ZnuC [K09817; EC 7.2.2.20]
  BFV63_05730: iron ABC transporter substrate-binding protein [K11604]
  BFV63_05740: hypothetical protein [K11605]
  BFV63_05745: iron ABC transporter permease [K11606]
  BFV63_05735: manganese/iron transporter ATP-binding protein [K11607]
  BFV63_19015: autoinducer 2-binding protein lsrB [K10555]
  BFV63_19025: autoinducer 2 ABC transporter permease LsrC [K10556]
  BFV63_19020: autoinducer 2 import system permease LsrD [K10557]
  BFV63_19030: autoinducer 2 ABC transporter ATP-binding protein LsrA [K10558]
  BFV63_08315: outer membrane-specific lipoprotein transporter subunit LolC [K09808]
  BFV63_08325: lipoprotein transporter subunit LolE [K09808]
  BFV63_08320: lipoprotein releasing system, ATP-binding protein [K09810; EC 7.6.2.-]
  BFV63_19600: lipopolysaccharide ABC transporter permease LptF [K07091]
  BFV63_19595: lipopolysaccharide ABC transporter permease LptG [K11720]
  BFV63_19550: LPS export ABC transporter ATP-binding protein [K06861; EC 7.5.2.5]
  BFV63_20735: cell division protein FtsX [K09811]
  BFV63_20740: cell division ATP-binding protein FtsE [K09812]
  BFV63_07470: lipid ABC transporter permease/ATP-binding protein [K11085; EC 7.5.2.6]
  BFV63_05010: multidrug ABC transporter permease/ATP-binding protein [K18889]
  BFV63_05015: multidrug ABC transporter permease/ATP-binding protein [K18890]
  BFV63_00360: bacteriocin ABC transporter [K13409]
  BFV63_04400: ABC transporter [K12541]
  BFV63_10650: ATP-binding protein [K12541]
  BFV63_16915: ATP-binding protein [K12541]
  BFV63_07350: cysteine/glutathione ABC transporter ATP-binding protein/permease CydC [K16012]
  BFV63_07355: cysteine/glutathione ABC transporter permease/ATP-binding protein CydD [K16013]
  BFV63_07315: macrolide ABC transporter permease/ATP-binding protein MacB [K05685; EC 7.6.2.-]
  BFV63_14940: multidrug ABC transporter permease/ATP-binding protein [K06159]

The pathway described above: ABC transporters - Enterobacter hormaechei subsp. xiangfangensis
KEGG pathway exf02010
Class: Environmental Information Processing > Membrane transport
